One subsystem of 303.754 (emmamglass/ProbioticsAndWomensHealth), a genome-scale metabolic model of Pseudomonas putida: 16 reactions and 23 genes.
The model file names no subsystems; reactions are grouped by the subsystem or pathway that their identifiers have in BiGG, VMH, KEGG or MetaCyc, so a group may be only a fragment of its pathway.
Identifiers like ppuh:B479_09460 are KEGG genes, often of other species, which seem to stand in for this genome's matching genes.

reaction | equation | compartment | EC | gene rule | PMID
Aminodeoxychorismate Synthase | Chorismate + L-Glutamine ⇌ ADC + L-Glutamate | cytosol | 2.6.1.85 | ppuh:B479_09460 or hco:LOKO_02855 or roa:Pd630_LPD03332 | -
7,8-dihydrofolate synthetase | ATP + L-Glutamate + Dihydropteroate → Dihydrofolate + ADP + Phosphate + H+ | cytosol | 6.3.2.12, 6.3.2.17 | ppuh:B479_07660 or erm:EYR00_09860 | -
Aminodeoxychorismate Lyase | ADC → Pyruvate + H+ + ABEE | cytosol | 4.1.3.38 | ppuh:B479_07495 | -
(2-amino-4-hydroxy-7,8-dihydropteridin-6-yl)methyl-diphosphate:4-aminobenzoate 2-amino-4-hydroxydihydropteridine-6-methenyltransferase | ABEE + 2-Amino-4-hydroxy-6-hydroxymethyl-7-8-dihydropteridinediphosphate → Dihydropteroate + PPi | cytosol | 2.5.1.15 | eun:pUMNK88_135 or ppuh:B479_22930 | -
2-Amino-4-hydroxy-6-hydroxymethyl-7,8-dihydropteridine:4- | ABEE + 6-hydroxymethyl dihydropterin ⇌ H2O + Dihydropteroate | cytosol | 2.5.1.15 | eun:pUMNK88_135 or ppuh:B479_22930 | -
Molybdenum Cofactor Biosynthesis Protein 1 | H2O + GTP → 8-amino-2,12,12-trihydroxy-4,4a,5a,6,9,10,11,11a,12,12a-decahydro-[1,3,2]dioxaphosphinino[4',5':5,6]pyrano[3,2-g]pteridine 2-oxide + PPi + H+ | cytosol | 4.1.99.18 | mmil:sm9_2180 or mhu:Mhun_1486 or ppuh:B479_07525 or ppuh:B479_19675 | -
7-carboxy-7-carbaguanine:ammonia ligase (ADP-forming) | 2-amino-4-oxo-4,7-dihydro-3H-pyrrolo[2,3-d]pyrimidine-5-carboxylate + ATP + NH3 → 7-Cyano-7-deazaguanine + H2O + ADP + Phosphate + H+ | cytosol | 6.3.4.20 | ppuh:B479_20260 | -
Gtp 8,9-Hydrolase | H2O + GTP → Formamidopyrimidine nucleoside triphosphate + H+ | cytosol | 3.5.4.16 | ruk:A4V00_00365 or ppu:PP_2512 or ppt:PPS_1464 or ppuh:B479_26545 | -
Formamidopyrimidine Nucleoside Triphosphate Amidohydrolase | H2O + Formamidopyrimidine nucleoside triphosphate ⇌ 2,5-Diaminopyrimidine nucleoside triphosphate + Formate + H+ | cytosol | 3.5.4.16 | ruk:A4V00_00365 or ppu:PP_2512 or ppt:PPS_1464 or ppuh:B479_26545 | -
2,5-Diaminopyrimidine Nucleoside Triphosphate Mutase | 2,5-Diaminopyrimidine nucleoside triphosphate ⇌ 2,5-Diamino-6-(5'-triphosphoryl-3',4'-trihydroxy-2'-oxopentyl)- amino-4-oxopyrimidine | cytosol | 3.5.4.16 | ruk:A4V00_00365 or ppu:PP_2512 or ppt:PPS_1464 or ppuh:B479_26545 | -
2-Amino-4-Hydroxy-6-(Erythro-1,2,3-Trihydroxypropyl) Dihydropteridine Triphosphate Hydrolase | 2,5-Diamino-6-(5'-triphosphoryl-3',4'-trihydroxy-2'-oxopentyl)- amino-4-oxopyrimidine → H2O + 7,8-Dihydroneopterin 3'-triphosphate | cytosol | 3.5.4.16 | ruk:A4V00_00365 or ppu:PP_2512 or ppt:PPS_1464 or ppuh:B479_26545 | -
2-Amino-4-Hydroxy-6-(Erythro-1,2,3-Trihydroxypropyl) Dihydropteridine Triphosphate Lyase | 7,8-Dihydroneopterin 3'-triphosphate ⇌ Triphosphate + 6-Pyruvoyltetrahydropterin | cytosol | 4.2.3.12 | ppuh:B479_09520 | -
7,8-Dihydroneopterin 3'-Triphosphate Acetaldehyde-Lyase (6-Carboxy-5,6,7,8-Tetrahydropterin And Triphosphate-Forming) | H2O + 7,8-Dihydroneopterin 3'-triphosphate ⇌ 2-amino-4-oxo-3,4,5,6,7,8-hexahydropteridine-6-carboxylate + H+ + Acetaldehyde + Triphosphate | cytosol | 4.1.2.50 | ppuh:B479_09520 | -
2-Amino-4-Hydroxy-6-(Erythro-1,2,3-Trihydroxypropyl) Dihydropteridine Triphosphate Phosphohydrolase (Alkaline Optimum) | 3 H2O + 7,8-Dihydroneopterin 3'-triphosphate → 3 Phosphate + 2 H+ + Dihydroneopterin | cytosol | 3.1.3.1 | pfo:Pfl01_3435 or llm:llmg_1854 | -
Dihydroneopterin Aldolase | Dihydroneopterin ⇌ Glycolaldehyde + 6-hydroxymethyl dihydropterin | cytosol | 4.1.2.25 | ppg:PputGB1_0423 | -
2-amino-4-hydroxy-6-hydroxymethyldihydropteridine diphosphokinase | ATP + 6-hydroxymethyl dihydropterin ⇌ AMP + 2 H+ + 2-Amino-4-hydroxy-6-hydroxymethyl-7-8-dihydropteridinediphosphate | cytosol | 2.7.6.3 | ppuh:B479_02445 or ppt:PPS_4542 | -

Subsystem: Folate biosynthesis